SRR9220556.asm1 (Gibbons-Lab/2021_microbiome_course_data): Transport, extracellular
Organism: an organism or community that the file does not name
66 reactions and 76 genes.
The model file names no subsystems; reactions are grouped by the subsystem or pathway that their identifiers have in BiGG, VMH, KEGG or MetaCyc, so a group may be only a fragment of its pathway.

1. 4 aminobutyrate reversible transport in via proton symport (ABUTt2r)
   4-Aminobutanoate [extracellular space] + H+ [extracellular space] → 4-Aminobutanoate [cytosol] + H+ [cytosol]
   Genes: k141_68_9

2. Acetaldehyde reversible transport (ACALDt)
   Acetaldehyde [extracellular space] ⇌ Acetaldehyde [cytosol]
   Genes: none (spontaneous)

3. N-acetyl-D-mannosamine transport via PTS (ACMANApts)
   N-Acetyl-D-mannosamine [extracellular space] + Phosphoenolpyruvate [cytosol] → N-Acetyl-D-mannosamine 6-phosphate [cytosol] + Pyruvate [cytosol]
   Genes: k141_184_13 or k141_86_143

4. Acetate transporter (ACtr)
   Acetate [extracellular space] → Acetate [cytosol]
   Genes: k141_34_126

5. 2 oxoglutarate reversible transport via symport (AKGt2r)
   2-Oxoglutarate [extracellular space] + H+ [extracellular space] → 2-Oxoglutarate [cytosol] + H+ [cytosol]
   Genes: k141_153_47 or k141_155_54 or k141_91_116

6. L alanine reversible transport via proton symport (ALAt2r)
   L-Alanine [extracellular space] + H+ [extracellular space] → L-Alanine [cytosol] + H+ [cytosol]
   Genes: k141_139_107 or k141_34_129 or k141_81_72

7. Alanine-Sodium symporter (ALAt4)
   L-Alanine [extracellular space] + Sodium [extracellular space] → L-Alanine [cytosol] + Sodium [cytosol]
   Genes: k141_146_15 or k141_34_129 or k141_81_72

8. L arganine reversible transport via proton symport (ARGt2r)
   L-Arginine [extracellular space] + H+ [extracellular space] → L-Arginine [cytosol] + H+ [cytosol]
   Genes: k141_129_92 or k141_139_107 or k141_146_15

9. ARGtiDF (ARGt5r)
   L-Arginine [extracellular space] ⇌ L-Arginine [cytosol]
   Genes: k141_146_15 or k141_92_16

10. Benzoate transport (diffusion) (BZt)
   Benzoate [extracellular space] ⇌ Benzoate [cytosol]
   Genes: none (spontaneous)

11. Choline transport via proton symport (CHLt2)
   Choline [extracellular space] + H+ [extracellular space] → Choline [cytosol] + H+ [cytosol]
   Genes: k141_178_100 or k141_5_57

12. CO2 transporter via diffusion (CO2t)
   CO2 [extracellular space] ⇌ CO2 [cytosol]
   Genes: k141_33_38 (can also be spontaneous)

13. L cysteine reversible transport via proton symport (CYSt2r)
   L-Cysteine [extracellular space] + H+ [extracellular space] → L-Cysteine [cytosol] + H+ [cytosol]
   Genes: k141_178_170

14. Cytidine transport in via sodium symport (CYTDt4)
   Cytidine [extracellular space] + Sodium [extracellular space] → Cytidine [cytosol] + Sodium [cytosol]
   Genes: k141_139_115 or k141_86_126

15. Deoxyadenosine transport in via proton symport (DADNt2)
   Deoxyadenosine [extracellular space] + H+ [extracellular space] → Deoxyadenosine [cytosol] + H+ [cytosol]
   Genes: k141_139_115 or k141_86_126

16. Deoxycytidine transport in via proton symport (DCYTt2)
   Deoxycytidine [extracellular space] + H+ [extracellular space] → Deoxycytidine [cytosol] + H+ [cytosol]
   Genes: k141_139_112 or k141_139_115 or k141_86_126

17. Deoxyguanosine transport in via proton symport (DGSNt2)
   Deoxyguanosine [extracellular space] + H+ [extracellular space] → Deoxyguanosine [cytosol] + H+ [cytosol]
   Genes: k141_86_126

18. Deoxyinosine transport in via proton symport (DINSt2)
   Deoxyinosine [extracellular space] + H+ [extracellular space] → Deoxyinosine [cytosol] + H+ [cytosol]
   Genes: k141_86_126

19. Deoxyribose transport via ABC system (DRIBabc)
   ATP [cytosol] + Deoxyribose [extracellular space] + H2O [cytosol] → ADP [cytosol] + Deoxyribose [cytosol] + H+ [cytosol] + Phosphate [cytosol]
   Genes: k141_85_87 and k141_85_88 and k141_85_89 and k141_85_90

20. Deoxyuridine transport in via proton symport (DURIt2)
   Deoxyuridine [extracellular space] + H+ [extracellular space] → Deoxyuridine [cytosol] + H+ [cytosol]
   Genes: k141_139_115 or k141_86_126

21. D lactate transport via proton symport (D_LACt2)
   H+ [extracellular space] + D-Lactate [extracellular space] → H+ [cytosol] + D-Lactate [cytosol]
   Genes: k141_106_2

22. Ethanolamine transport via diffusion  extracellular (ETHAt)
   Ethanolamine [extracellular space] ⇌ Ethanolamine [cytosol]
   Genes: k141_86_169

23. Iron  II  transport (FE2t)
   Fe2+ [extracellular space] → Fe2+ [cytosol]
   Genes: k141_110_66 or k141_27_12 or k141_49_66 or k141_97_47

24. Transport of N-Formimidoyl-L-Glutamate (FORGLUt)
   N-Formimidoyl-L-glutamate [cytosol] ⇌ N-Formimidoyl-L-glutamate [extracellular space]

25. Formate transport via diffusion (FORt)
   Formate [cytosol] → Formate [extracellular space]
   Genes: k141_33_64

26. Fructose transport via PEP:Pyr PTS (f6p generating) (FRUpts2)
   D-Fructose [extracellular space] + Phosphoenolpyruvate [cytosol] → D-Fructose 6-phosphate [cytosol] + Pyruvate [cytosol]
   Genes: k141_139_118 or (k141_106_164 and k141_178_81) or (k141_106_166 and k141_139_118) or (k141_12_18 and k141_12_19) or (k141_106_163 and k141_135_120 and k141_178_81) or (k141_106_164 and k141_135_121 and k141_178_81) or (k141_106_164 and k141_135_121 and k141_178_81 and k141_178_83)

27. Fumarate transport via proton symport (2 H) (FUMt2_2)
   Fumarate [extracellular space] + 2 H+ [extracellular space] → Fumarate [cytosol] + 2 H+ [cytosol]
   Genes: k141_77_69

28. D-glucose transport in via proton symport (GLCt2)
   D-Glucose [extracellular space] + H+ [extracellular space] → D-Glucose [cytosol] + H+ [cytosol]
   Genes: k141_68_143 or k141_85_23

29. L glutamine reversible transport via proton symport (GLNt2r)
   L-Glutamine [extracellular space] + H+ [extracellular space] → L-Glutamine [cytosol] + H+ [cytosol]
   Genes: k141_139_107

30. Glyceraldehyde facilitated diffusion (GLYALDt)
   D-Glyceraldehyde [extracellular space] ⇌ D-Glyceraldehyde [cytosol]
   Genes: k141_110_79 or k141_33_38

31. Glycolate transport via proton symport, reversible (GLYCLTt2r)
   Glycolate [extracellular space] + H+ [extracellular space] → Glycolate [cytosol] + H+ [cytosol]
   Genes: k141_106_2 or k141_141_68

32. Glycerol transport via channel (GLYCt)
   Glycerol [cytosol] ⇌ Glycerol [extracellular space]
   Genes: k141_110_79 or k141_33_38

33. Glycine reversible transport via proton symport (GLYt2r)
   Glycine [extracellular space] + H+ [extracellular space] → Glycine [cytosol] + H+ [cytosol]
   Genes: k141_139_107 or k141_34_129 or k141_81_72 or k141_97_31

34. Glycine transport via sodium symport (GLYt4)
   Glycine [extracellular space] + Sodium [extracellular space] → Glycine [cytosol] + Sodium [cytosol]
   Genes: k141_34_129

35. Guanine transport (GUAt)
   Guanine [extracellular space] ⇌ Guanine [cytosol]
   Genes: k141_146_27

36. Guanine reversible transport via proton symport (GUAt2r)
   Guanine [extracellular space] + H+ [extracellular space] → Guanine [cytosol] + H+ [cytosol]
   Genes: k141_85_57 or k141_85_6

37. H2O transport via diffusion (H2Ot)
   H2O [extracellular space] ⇌ H2O [cytosol]
   Genes: k141_110_79 or k141_33_38 or k141_85_23 (can also be spontaneous)

38. Hypoxanthine reversible transport via proton symport (HXANt2r)
   H+ [extracellular space] + Hypoxanthine [extracellular space] → H+ [cytosol] + Hypoxanthine [cytosol]
   Genes: k141_85_57 or k141_85_6

39. L lysine reversible transport via proton symport (LYSt2r)
   H+ [extracellular space] + L-Lysine [extracellular space] → H+ [cytosol] + L-Lysine [cytosol]
   Genes: k141_139_107

40. LYStiDF (LYSt5r)
   L-Lysine [extracellular space] ⇌ L-Lysine [cytosol]
   Genes: k141_139_107 or k141_146_15 or k141_92_16

41. L lactate reversible transport via proton symport (L_LACt2r)
   H+ [extracellular space] + L-Lactate [extracellular space] → H+ [cytosol] + L-Lactate [cytosol]
   Genes: k141_106_2 or k141_129_45 or k141_141_68

42. Maltotetraose transport via ABC system (MALTTTRabc), EC 3.6.3
   ATP [cytosol] + H2O [cytosol] + Maltotetraose [extracellular space] → ADP [cytosol] + H+ [cytosol] + Maltotetraose [cytosol] + Phosphate [cytosol]
   Genes: k141_135_104 and k141_135_105 and k141_135_106

43. Maltose transport in via proton symport (MALTt2)
   H+ [extracellular space] + Maltose [extracellular space] → H+ [cytosol] + Maltose [cytosol]
   Genes: k141_34_91

44. Malate transport via proton symport (2 H) (MALt2_2)
   2 H+ [extracellular space] + L-Malate [extracellular space] → 2 H+ [cytosol] + L-Malate [cytosol]
   Genes: k141_77_69

45. D mannose transport in via proton symport (MANt2)
   H+ [extracellular space] + D-Mannose [extracellular space] → H+ [cytosol] + D-Mannose [cytosol]
   Genes: k141_135_107 or k141_183_28 or k141_34_91

46. Sodium transport (uniport) (NAt)
   Sodium [extracellular space] → Sodium [cytosol]
   Genes: k141_135_73 or k141_85_23

47. Sodium proton antiporter  HNA is 11 (NAt3_1)
   H+ [extracellular space] + Sodium [cytosol] → H+ [cytosol] + Sodium [extracellular space]
   Genes: k141_135_73 or k141_146_22 or k141_34_120 or k141_86_25

48. Ammonia reversible transport (NH4t)
   Ammonium [extracellular space] ⇌ Ammonium [cytosol]
   Genes: k141_110_79 or k141_146_48

49. Nmntp (NMNTP)
   H+ [extracellular space] + NMN [extracellular space] → H+ [cytosol] + NMN [cytosol]
   Genes: k141_24_4

50. Heme transport (PHEMEt)
   Protoheme [extracellular space] ⇌ Protoheme [cytosol]

51. Phosphate reversible transport via symport (PIt2r)
   H+ [extracellular space] + Phosphate [extracellular space] → H+ [cytosol] + Phosphate [cytosol]
   Genes: k141_106_22 or k141_68_115

52. Pantothenate reversible transport via proton symport (PNTOt2)
   H+ [extracellular space] + (R)-Pantothenate [extracellular space] → H+ [cytosol] + (R)-Pantothenate [cytosol]
   Genes: k141_135_71

53. L proline reversible transport via proton symport (PROt2r)
   H+ [extracellular space] + L-Proline [extracellular space] → H+ [cytosol] + L-Proline [cytosol]
   Genes: k141_106_276 or k141_135_32 or k141_146_102 or k141_153_47 or k141_18_29

54. Na+/Proline-L symporter (PROt4)
   Sodium [extracellular space] + L-Proline [extracellular space] → Sodium [cytosol] + L-Proline [cytosol]
   Genes: k141_18_29

55. Pyruvate transport in via proton symport (PYRt2)
   H+ [extracellular space] + Pyruvate [extracellular space] → H+ [cytosol] + Pyruvate [cytosol]
   Genes: k141_68_115

56. Spermidine transport in via proton antiport (SPMDt3i)
   H+ [extracellular space] + Spermidine [cytosol] → H+ [cytosol] + Spermidine [extracellular space]
   Genes: k141_122_48

57. Succinate transport via proton symport (SUCCt2r)
   H+ [extracellular space] + Succinate [extracellular space] → H+ [cytosol] + Succinate [cytosol]
   Genes: k141_77_69 or k141_81_5 or k141_91_116

58. Thymidine transport in via sodium symport (THMDt4)
   Sodium [extracellular space] + Thymidine [extracellular space] → Sodium [cytosol] + Thymidine [cytosol]
   Genes: k141_139_115 or k141_86_126

59. Thymine reversible transport via facilated diffusion (THYMt)
   Thymine [extracellular space] ⇌ Thymine [cytosol]
   Genes: k141_146_27

60. Uracil transport via facilated diffusion (URAt)
   Uracil [extracellular space] ⇌ Uracil [cytosol]
   Genes: k141_146_27 or k141_86_216

61. Urea transport via facilitate diffusion (UREAt)
   Urea [extracellular space] ⇌ Urea [cytosol]
   Genes: k141_110_79 or k141_33_38 or k141_85_23

62. Uridine transport in via proton symport (URIt2)
   H+ [extracellular space] + Uridine [extracellular space] → H+ [cytosol] + Uridine [cytosol]
   Genes: k141_139_112 or k141_139_115 or k141_86_126

63. D xylose reversible transport (XYLt)
   D-Xylose [extracellular space] ⇌ D-Xylose [cytosol]
   Genes: k141_141_16 or (k141_106_171 and k141_178_81 and k141_178_83)

64. Ornithine transport via diffusion (ORNt)
   Ornithine [extracellular space] ⇌ Ornithine [cytosol]
   Genes: k141_146_15 or k141_92_16

65. Putrescine/ornithine antiporter (PTRCORNt7)
   Ornithine [cytosol] + Putrescine [extracellular space] ⇌ Ornithine [extracellular space] + Putrescine [cytosol]
   Genes: k141_81_8

66. Orntithine reversible transport in via proton symport (ORNt2r)
   H+ [extracellular space] + Ornithine [extracellular space] → H+ [cytosol] + Ornithine [cytosol]
   Genes: k141_139_107

Genes: k141_68_9, k141_184_13, k141_86_143, k141_34_126, k141_153_47, k141_155_54, k141_91_116, k141_139_107, k141_34_129, k141_81_72, k141_146_15, k141_129_92, k141_92_16, k141_178_100, k141_5_57, k141_33_38, k141_178_170, k141_139_115, k141_86_126, k141_139_112, k141_85_87, k141_85_88, k141_85_89, k141_85_90, k141_106_2, k141_86_169, k141_110_66, k141_27_12, k141_49_66, k141_97_47, k141_33_64, k141_139_118, k141_106_164, k141_178_81, k141_106_166, k141_12_18, k141_12_19, k141_106_163, k141_135_120, k141_135_121, k141_178_83, k141_77_69, k141_68_143, k141_85_23, k141_110_79, k141_141_68, k141_97_31, k141_146_27, k141_85_57, k141_85_6, k141_129_45, k141_135_104, k141_135_105, k141_135_106, k141_34_91, k141_135_107, k141_183_28, k141_135_73, k141_146_22, k141_34_120, k141_86_25, k141_146_48, k141_24_4, k141_106_22, k141_68_115, k141_135_71, k141_106_276, k141_135_32, k141_146_102, k141_18_29, k141_81_8, k141_122_48, k141_81_5, k141_86_216, k141_141_16, k141_106_171